A KEGG organism pathway
Organism: Staphylococcus aureus M1 (MRSA) (Prokaryotes > Bacteria > Bacilli > Staphylococcus)
Projected from a reference pathway through KEGG orthologs, so not all of it need apply to this organism.

## Reaction sequence 1 (genes listed for only part of it)
Step 1: Triacylglycerol => 1,2-Diacyl-sn-glycerol. Triacylglycerol + H2O <=> 1,2-Diacyl-sn-glycerol + Fatty acid (R02250, EC 3.1.1.3). Catalysed by triacylglycerol lipase: BN843_27080, BN843_3260.
Step 2: 1,2-Diacyl-sn-glycerol => 1-Acylglycerol. 1,2-Diacyl-sn-glycerol + H2O <=> 1-Acylglycerol + Fatty acid (R02687, EC 3.1.1.3). Catalysed by triacylglycerol lipase: BN843_27080, BN843_3260.
Step 3: 1-Acylglycerol => Glycerol. Reaction R01351. No gene is listed for this step.

## Further reactions
* 1-Acyl-sn-glycerol 3-phosphate => Phosphatidate. Phosphatidate + CoA <=> 1-Acyl-sn-glycerol 3-phosphate + Acyl-CoA (R02241, EC 2.3.1.51). Catalysed by 1-acyl-sn-glycerol-3-phosphate acyltransferase: BN843_17300.
* Glycerol => sn-Glycerol 3-phosphate. ATP + Glycerol <=> ADP + sn-Glycerol 3-phosphate (R00847, EC 2.7.1.30). Catalysed by glycerol kinase: BN843_12070.
* Acyl phosphate + sn-Glycerol 3-phosphate => 1-Acyl-sn-glycerol 3-phosphate. Acyl phosphate + sn-Glycerol 3-phosphate <=> 1-Acyl-sn-glycerol 3-phosphate + Orthophosphate (R12241, EC 2.3.1.275). Catalysed by acyl phosphate:glycerol-3-phosphate acyltransferase: BN843_12680.
* 1,2-Diacyl-sn-glycerol => Phosphatidate. ATP + 1,2-Diacyl-sn-glycerol <=> ADP + Phosphatidate (R02240, EC 2.7.1.107). Catalysed by diacylglycerol kinase (ATP): BN843_19350.
* 1,2-Diacyl-sn-glycerol => 3-D-Glucosyl-1,2-diacylglycerol. UDP-glucose + 1,2-Diacyl-sn-glycerol <=> UDP + 3-D-Glucosyl-1,2-diacylglycerol (R02689, EC 2.4.1.315). Catalysed by processive 1,2-diacylglycerol beta-glucosyltransferase: BN843_9220.
* 3-D-Glucosyl-1,2-diacylglycerol => Diglucosyldiacylglycerol. 3-D-Glucosyl-1,2-diacylglycerol + UDP-glucose <=> Diglucosyldiacylglycerol + UDP (R04377, EC 2.4.1.315). Catalysed by processive 1,2-diacylglycerol beta-glucosyltransferase: BN843_9220.
* Diglucosyldiacylglycerol => Glycerophosphoglycoglycerolipid. Phosphatidylglycerol + Diglucosyldiacylglycerol <=> 1,2-Diacyl-sn-glycerol + Glycerophosphoglycoglycerolipid (R05081, EC 2.7.8.20). Catalysed by lipoteichoic acid synthase: BN843_7190.
* alpha-Kojibiosyldiacylglycerol => Glycerophosphoglycoglycerolipid. Phosphatidylglycerol + alpha-Kojibiosyldiacylglycerol <=> 1,2-Diacyl-sn-glycerol + Glycerophosphoglycoglycerolipid (R10849, EC 2.7.8.20). Catalysed by lipoteichoic acid synthase: BN843_7190.
* Glycerone => Glycerone phosphate. Phosphoenolpyruvate + Glycerone <=> Pyruvate + Glycerone phosphate (R01012, EC 2.7.1.121). Catalysed by phosphoenolpyruvate---glycerone phosphotransferase subunit DhaK: BN843_6510; phosphoenolpyruvate---glycerone phosphotransferase subunit DhaL: BN843_6520; phosphoenolpyruvate---glycerone phosphotransferase subunit DhaM: BN843_6530.
* D-Glyceraldehyde <=> D-Glycerate. D-Glyceraldehyde + NAD+ + H2O <=> D-Glycerate + NADH + H+ (R01752, EC 1.2.1.3). Catalysed by aldehyde dehydrogenase (NAD+): BN843_1730, BN843_21590.
* D-Glycerate => 2-Phospho-D-glycerate. D-Glycerate + ATP <=> 2-Phospho-D-glycerate + ADP (R08572, EC 2.7.1.165). Catalysed by glycerate 2-kinase: BN843_24730, BN843_7420.
* Acyl-[acyl-carrier protein] => Acyl phosphate. Acyl-[acyl-carrier protein] + Orthophosphate <=> Acyl phosphate + Acyl-carrier protein (R12240, EC 2.3.1.274). Catalysed by phosphate acyltransferase: BN843_11370.

The pathway described above: Glycerolipid metabolism - Staphylococcus aureus M1 (MRSA)
KEGG pathway saum00561
Class: Metabolism > Lipid metabolism
